BPE_RA1 (Devlin-Moyer/macaw): Carbon fixation in photosynthetic organisms
Organism: an organism or community that the file does not name
3 reactions and 3 genes.

reaction | equation | compartment | EC | gene rule | PMID
R01067: D-Fructose 6-phosphate:D-glyceraldehyde-3-phosphate glycolaldehyde transferase | D-Fructose 6-phosphate + D-Glyceraldehyde 3-phosphate ⇌ D-Xylulose 5-phosphate + D-Erythrose 4-phosphate | system | 2.2.1.1 | BP0999 | -
R01829: sedoheptulose 1,7-bisphosphate D-glyceraldehyde-3-phosphate-lyase | Sedoheptulose 1,7-bisphosphate ⇌ Glycerone phosphate + D-Erythrose 4-phosphate | system | 4.1.2.13 | BP1519 | -
R01845: Sedoheptulose 1,7-bisphosphate 1-phosphohydrolase | H2O + Sedoheptulose 1,7-bisphosphate ⇌ Orthophosphate + Sedoheptulose 7-phosphate | system | 3.1.3.11, 3.1.3.37 | BP0868 | -

Genes: BP0999, BP1519, BP0868